Arachidonic acid metabolism in Ralstonia solanacearum CFBP2957
Subsystem of Path2Models BMID000000140953, a genome-scale metabolic model of Ralstonia solanacearum CFBP2957. It holds 3 reactions and 4 genes.
The model assigns no subsystems; reactions are grouped by the KEGG pathway of their KEGG reaction, so a group may be only a fragment of its pathway. Arrows are two-way because the pipeline did not curate directions.

- 15(S)-HPETE(1-) + 2 glutathione ⇌ glutathione disulfide(2-) + H2O + 15(S)-HETE(1-) in the intracellular. Glutathione: 15-HPETE oxidoreductase (EC 1.11.1.9), encoded by RCFBP_10774 or RCFBP_21184. KEGG R07035.
- 2 glutathione + 5(S)-HPTE ⇌ glutathione disulfide(2-) + H2O + 5-hydroxy-6E,8Z,11Z,14Z-icosatetraenoate in the intracellular. Glutathione: 5-HPETE oxidoreductase (EC 1.11.1.9), encoded by RCFBP_10774 or RCFBP_21184. KEGG R07034.
- H(+) + an L-amino acid + leukotriene C4 ⇌ 5-L-glutamyl amino acid + leukotriene D4 in the intracellular. (5-Glutamyl)-peptide:amino-acid 5-glutamyltransferase (EC 2.3.2.2), encoded by RCFBP_10535 or RCFBP_10899. KEGG R03867.